One subsystem of Gut microbiome atlas model msp_0726, a genome-scale metabolic model of Prevotella sp. CAG:755 (metagenomic species pangenome msp_0726): 3 reactions.
The model file names no subsystems; reactions are grouped by the subsystem or pathway that their identifiers have in BiGG, VMH, KEGG or MetaCyc, so a group may be only a fragment of its pathway.

- ATP + D-fructose-6-phosphate => ADP + D-fructose-1,6-bisphosphate in the cytosol. ATP:D-fructose-6-phosphate 1-phosphotransferase (EC 2.7.1.11), no gene assigned.
- H2O + D-fructose-1,6-bisphosphate => Phosphate + H+ + D-fructose-6-phosphate in the cytosol. D-Fructose-1,6-bisphosphate 1-phosphohydrolase (EC 3.1.3.11), no gene assigned.
- D-fructose-1,6-bisphosphate <=> Glycerone-phosphate + Glyceraldehyde3-phosphate in the cytosol. D-Fructose-1,6-bisphosphate D-glyceraldehyde-3-phosphate-lyase (EC 4.1.2.13), no gene assigned.

Subsystem: Methane metabolism